phaeogem Ectocarpus sp6 SP: glyoxylate cycle
Organism: Ectocarpus
4 reactions and 12 genes.

1. ICL
   D-threo-isocitrate ⇌ glyoxylate + succinate  (cytosol)
   Genes: (Ecto_sp6_S_contig61_14960_1 and Ecto_sp6_S_contig61_14959_1) or (Ecto_sp6_S_contig12_2177_1) or (Ecto_sp6_S_contig22_6861_1) or (Ecto_sp6_S_contig61_14959_1) or (Ecto_sp6_S_contig61_14960_1) or (Ecto_sp6_S_contig45_12470_1) or (Ecto_sp6_S_contig46_12623_1)

2. L-Malate glyoxylate-lyase (CoA-acetylating)
   acetyl-CoA + H2O + glyoxylate → H+ + (S)-malate + CoA  (cytosol)
   Genes: Ecto_sp6_S_contig12_2177_1

3. (S)-malate:NAD+ oxidoreductase
   (S)-malate + NAD+ ⇌ oxaloacetate + NADH + H+  (cytosol)
   Genes: (Ecto_sp6_S_contig19_5489_1) or (Ecto_sp6_S_contig41_12001_1) or (Ecto_sp6_S_contig25_7593_1) or (Ecto_sp6_S_contig156_4311_1) or (Ecto_sp6_S_contig19_5488_1)

4. Citrate oxaloacetate-lyase ((pro-3S)-CH2COO- -> acetyl-CoA)
   acetyl-CoA + H2O + oxaloacetate → citrate + CoA + H+  (cytosol)
   Genes: Ecto_sp6_S_contig78_16835_1